One subsystem of ecModel_batch (SysBioChalmers/EnzymeConstrained_humanModels), a genome-scale metabolic model of Homo sapiens: 48 reactions and 35 genes.
The model file names no subsystems; reactions are grouped by the subsystem or pathway that their identifiers have in BiGG, VMH, KEGG or MetaCyc, so a group may be only a fragment of its pathway.

- arachidonate [cytosol] + O2 [cytosol] + 6.03865e-06 prot_O75342 [extracellular] → 12(R)-HPETE [cytosol]. (No1), encoded by ALOX12B.
- GSH [endoplasmic reticulum] + leukotriene A4 [endoplasmic reticulum] + 2.31481e-05 prot_Q16873 [extracellular] → leukotriene C4 [endoplasmic reticulum]. (No1), encoded by LTC4S.
- H2O + leukotriene C4 → pmet_HMR_8548 in the endoplasmic reticulum. (arm), encoded by GGT5 or GGT1 or GGT7 or GGT6.
- arachidonate [endoplasmic reticulum] + H+ [endoplasmic reticulum] + NADPH [endoplasmic reticulum] + O2 [endoplasmic reticulum] + 2.17865e-05 prot_P24903 [extracellular] → 12-hydroxy-arachidonate [endoplasmic reticulum] + H2O [endoplasmic reticulum] + NADP+ [endoplasmic reticulum]. (No1), encoded by CYP2F1.
- arachidonate [endoplasmic reticulum] + H+ [endoplasmic reticulum] + NADPH [endoplasmic reticulum] + O2 [endoplasmic reticulum] + 2.17865e-05 prot_P98187 [extracellular] → 18-hydroxy-arachidonate [endoplasmic reticulum] + H2O [endoplasmic reticulum] + NADP+ [endoplasmic reticulum]. (No1), encoded by CYP4F8.
- arachidonate [endoplasmic reticulum] + H+ [endoplasmic reticulum] + NADPH [endoplasmic reticulum] + O2 [endoplasmic reticulum] + 2.17865e-05 prot_Q9HCS2 [extracellular] → 10-HETE [endoplasmic reticulum] + H2O [endoplasmic reticulum] + NADP+ [endoplasmic reticulum]. (No1), encoded by CYP4F12.
- arachidonate + H+ + NADPH + 2 O2 → pmet_HMR_8557 in the cytosol. (arm), encoded by PTGS2 or PTGS1.
- arachidonate + H+ + NADPH + 2 O2 → pmet_HMR_8558 in the endoplasmic reticulum. (arm), encoded by PTGS2 or PTGS1.
- prostaglandin D2 → pmet_HMR_8559 in the endoplasmic reticulum. (arm), encoded by PTGDS or HPGDS.
- prostaglandin E2 → pmet_HMR_8560 in the endoplasmic reticulum. (arm), encoded by PTGES3 or PTGES2 or PTGES.
- H+ [cytosol] + NADPH [cytosol] + prostaglandin E2 [cytosol] + 1.55183e-06 prot_P16152 [extracellular] → NADP+ [cytosol] + prostaglandin F2alpha [cytosol]. Carbonyl Reductase [NADPH] 1 (No1), encoded by CBR1.
- NAD+ [cytosol] + prostaglandin F2alpha [cytosol] + 5.91017e-06 prot_P15428 [extracellular] → H+ [cytosol] + NADH [cytosol] + 15-Keto-Prostaglandin F2A [cytosol]. Formation of 15-Keto-Prostaglandin F2A (No1), encoded by HPGD.
- H+ [cytosol] + NADH [cytosol] + 15-Keto-Prostaglandin F2A [cytosol] + 5.55556e-06 prot_P15428 [extracellular] → NAD+ [cytosol] + prostaglandin F2alpha [cytosol]. Formation of 15-Keto-Prostaglandin F2A (reversible) (No1), encoded by HPGD.
- 6,7-dihydro-5-oxo-12-epi-LTB4 + ATP + CoA → pmet_RE3335M in the mitochondria. Long-Chain-Fatty-Acid- Coenzyme A Ligase (arm), encoded by ACSL4 or ACSL3 or ACSL1 or ACSL6 or ACSL5.
- 6,7-dihydro-5-oxo-12-epi-LTB4 + ATP + CoA → pmet_RE3335R in the endoplasmic reticulum. Long-Chain-Fatty-Acid- Coenzyme A Ligase (arm), encoded by ACSL4 or ACSL3 or SLC27A2 or ACSL1 or ACSL6 or ACSL5.
- 6,7-dihydro-5-oxo-12-epi-LTB4 + ATP + CoA → pmet_RE3335X in the peroxisome. Long-Chain-Fatty-Acid- Coenzyme A Ligase (arm), encoded by ACSL4 or ACSL3 or SLC27A2 or ACSL1 or ACSL6 or ACSL5.
- 6,7-dihydro-5-oxo-12-epi-LTB4 + ATP + CoA → pmet_RE3345M in the mitochondria. Long-Chain-Fatty-Acid- Coenzyme A Ligase (arm), encoded by ACSL4 or ACSL3 or ACSL1 or ACSL6 or ACSL5.
- 6,7-dihydro-5-oxo-12-epi-LTB4 + ATP + CoA → pmet_RE3345R in the endoplasmic reticulum. Long-Chain-Fatty-Acid- Coenzyme A Ligase (arm), encoded by ACSL4 or ACSL3 or SLC27A2 or ACSL1 or ACSL6 or ACSL5.
- 6,7-dihydro-5-oxo-12-epi-LTB4 + ATP + CoA → pmet_RE3345X in the peroxisome. Long-Chain-Fatty-Acid- Coenzyme A Ligase (arm), encoded by ACSL4 or ACSL3 or SLC27A2 or ACSL1 or ACSL6 or ACSL5.
- H+ + NADPH + O2 + 10,11-dihydro-12-epi-LTB4 → pmet_RE3434R in the endoplasmic reticulum. Leukotriene-B4 20-Monooxygenase (arm), encoded by CYP4F22 or CYP4F2 or CYP4F3.
- 10,11-dihydro-12-epi-LTB4 + ATP + CoA → pmet_RE3446M in the mitochondria. Long-Chain-Fatty-Acid- Coenzyme A Ligase (arm), encoded by ACSL4 or ACSL3 or ACSL1 or ACSL6 or ACSL5.
- ATP + CoA + 10,11-dihydro-12-epi-LTB4 → pmet_RE3446R in the endoplasmic reticulum. Long-Chain-Fatty-Acid- Coenzyme A Ligase (arm), encoded by ACSL4 or ACSL3 or SLC27A2 or ACSL1 or ACSL6 or ACSL5.
- 10,11-dihydro-12-epi-LTB4 + ATP + CoA → pmet_RE3446X in the peroxisome. Long-Chain-Fatty-Acid- Coenzyme A Ligase (arm), encoded by ACSL4 or ACSL3 or SLC27A2 or ACSL1 or ACSL6 or ACSL5.
- O2 + omega-COOH-dinor-LTE4-CoA → pmet_RE3580X in the peroxisome. Acyl Coenzyme A Oxidase (arm), encoded by ACAA1 or ACOX3 or ACOX1 or ACOX2.
- 18-COOH-(15E)-dinor-LTE4-CoA → pmet_RE3582X in the peroxisome. Dodecenoyl Coenzyme A Isomerase (arm), encoded by EHHADH or ECI2.
- glutamate + LTD4 → pmet_HMR_8548_REV in the endoplasmic reticulum. (reversible) (arm), encoded by GGT5 or GGT1 or GGT7 or GGT6.
- prostaglandin H2 → pmet_HMR_8559_REV in the endoplasmic reticulum. (reversible) (arm), encoded by PTGDS or HPGDS.
- prostaglandin H2 → pmet_HMR_8560_REV in the endoplasmic reticulum. (reversible) (arm), encoded by PTGES3 or PTGES2 or PTGES.
- 5-oxo-12(R)-hydroxy-eicosa-(8E,10E,14Z)-trienoyl-CoA + AMP + PPi → pmet_RE3335M_REV in the mitochondria. Long-Chain-Fatty-Acid- Coenzyme A Ligase (reversible) (arm), encoded by ACSL4 or ACSL3 or ACSL1 or ACSL6 or ACSL5.
- 5-oxo-12(R)-hydroxy-eicosa-(8E,10E,14Z)-trienoyl-CoA + AMP + PPi → pmet_RE3335R_REV in the endoplasmic reticulum. Long-Chain-Fatty-Acid- Coenzyme A Ligase (reversible) (arm), encoded by ACSL4 or ACSL3 or SLC27A2 or ACSL1 or ACSL6 or ACSL5.
- 5-oxo-12(R)-hydroxy-eicosa-(8E,10E,14Z)-trienoyl-CoA + AMP + PPi → pmet_RE3335X_REV in the peroxisome. Long-Chain-Fatty-Acid- Coenzyme A Ligase (reversible) (arm), encoded by ACSL4 or ACSL3 or SLC27A2 or ACSL1 or ACSL6 or ACSL5.
- 5-oxo-12(S)-hydroxy-eicosa-(8E,10E,14Z)-trienoyl-CoA + AMP + PPi → pmet_RE3345M_REV in the mitochondria. Long-Chain-Fatty-Acid- Coenzyme A Ligase (reversible) (arm), encoded by ACSL4 or ACSL3 or ACSL1 or ACSL6 or ACSL5.
- 5-oxo-12(S)-hydroxy-eicosa-(8E,10E,14Z)-trienoyl-CoA + AMP + PPi → pmet_RE3345R_REV in the endoplasmic reticulum. Long-Chain-Fatty-Acid- Coenzyme A Ligase (reversible) (arm), encoded by ACSL4 or ACSL3 or SLC27A2 or ACSL1 or ACSL6 or ACSL5.
- 5-oxo-12(S)-hydroxy-eicosa-(8E,10E,14Z)-trienoyl-CoA + AMP + PPi → pmet_RE3345X_REV in the peroxisome. Long-Chain-Fatty-Acid- Coenzyme A Ligase (reversible) (arm), encoded by ACSL4 or ACSL3 or SLC27A2 or ACSL1 or ACSL6 or ACSL5.
- 10,11-dihydro-LTB4-CoA + AMP + PPi → pmet_RE3446M_REV in the mitochondria. Long-Chain-Fatty-Acid- Coenzyme A Ligase (reversible) (arm), encoded by ACSL4 or ACSL3 or ACSL1 or ACSL6 or ACSL5.
- 10,11-dihydro-LTB4-CoA + AMP + PPi → pmet_RE3446R_REV in the endoplasmic reticulum. Long-Chain-Fatty-Acid- Coenzyme A Ligase (reversible) (arm), encoded by ACSL4 or ACSL3 or SLC27A2 or ACSL1 or ACSL6 or ACSL5.
- 10,11-dihydro-LTB4-CoA + AMP + PPi → pmet_RE3446X_REV in the peroxisome. Long-Chain-Fatty-Acid- Coenzyme A Ligase (reversible) (arm), encoded by ACSL4 or ACSL3 or SLC27A2 or ACSL1 or ACSL6 or ACSL5.
- 16e-18-oxo-18-CoA-dinor-LTE4 → pmet_RE3582X_REV in the peroxisome. Dodecenoyl Coenzyme A Isomerase (reversible) (arm), encoded by EHHADH or ECI2.
- 5(S)-HpEPE + 2 H+ → 5(S)-HEPE + H2O in the cytosol. RE3493C (EC 1.3.3.6), encoded by CBR1 or CBR3.
- 5(S)-HEPE + H2O → 5(S)-HpEPE + 2 H+ in the cytosol. RE3493C (reversible) (EC 1.3.3.6), encoded by CBR1 or CBR3.
- (13E)-11alpha-hydroxy-9,15-dioxoprost-13-enoate [cytosol] + H+ [cytosol] + NADPH [cytosol] + 1.55183e-06 prot_P16152 [extracellular] → NADP+ [cytosol] + prostaglandin E1 [cytosol]. (No1), encoded by CBR1.
- NADP+ [cytosol] + prostaglandin E1 [cytosol] + 1.14312e-06 prot_P16152 [extracellular] → (13E)-11alpha-hydroxy-9,15-dioxoprost-13-enoate [cytosol] + H+ [cytosol] + NADPH [cytosol]. (reversible) (No1), encoded by CBR1.
- 6-trans-12-epi-LTB4 [mitochondria] + NADP+ [mitochondria] + 1.14312e-06 prot_Q9BTZ2 [extracellular] → 5-oxo-(6E)-12-epi-LTB4 [mitochondria] + H+ [mitochondria] + NADPH [mitochondria]. Carbonyl Reductase (NADPH) (No1), encoded by DHRS4.
- 5-oxo-(6E)-12-epi-LTB4 [mitochondria] + H+ [mitochondria] + NADPH [mitochondria] + 1.55183e-06 prot_Q9BTZ2 [extracellular] → 6-trans-12-epi-LTB4 [mitochondria] + NADP+ [mitochondria]. Carbonyl Reductase (NADPH) (reversible) (No1), encoded by DHRS4.
- 6-trans-12-epi-LTB4 [peroxisome] + NADP+ [peroxisome] + 1.14312e-06 prot_Q9BTZ2 [extracellular] → 5-oxo-(6E)-12-epi-LTB4 [peroxisome] + H+ [peroxisome] + NADPH [peroxisome]. Carbonyl Reductase (NADPH) (No1), encoded by DHRS4.
- 5-oxo-(6E)-12-epi-LTB4 [peroxisome] + H+ [peroxisome] + NADPH [peroxisome] + 1.55183e-06 prot_Q9BTZ2 [extracellular] → 6-trans-12-epi-LTB4 [peroxisome] + NADP+ [peroxisome]. Carbonyl Reductase (NADPH) (reversible) (No1), encoded by DHRS4.
- 6,7-dihydro-5-oxo-12-epi-LTB4 [cytosol] + ATP [cytosol] + CoA [cytosol] + 0.00957854 prot_Q9UKU0 [extracellular] → 5-oxo-12(S)-hydroxy-eicosa-(8E,10E,14Z)-trienoyl-CoA [cytosol] + AMP [cytosol] + PPi [cytosol]. Long-Chain-Fatty-Acid- Coenzyme A Ligase (No1), encoded by ACSL6.
- 5-oxo-12(S)-hydroxy-eicosa-(8E,10E,14Z)-trienoyl-CoA [cytosol] + AMP [cytosol] + PPi [cytosol] + 0.000231481 prot_Q9UKU0 [extracellular] → 6,7-dihydro-5-oxo-12-epi-LTB4 [cytosol] + ATP [cytosol] + CoA [cytosol]. Long-Chain-Fatty-Acid- Coenzyme A Ligase (reversible) (No1), encoded by ACSL6.

Subsystem: Eicosanoid metabolism